One subsystem of faecalibacterium_taiwanense (brovolia/bacmodel), a genome-scale metabolic model of Faecalibacterium taiwanense: 13 reactions and 3 genes.

reaction | equation | compartment | EC | gene rule | PMID
Adenosine aminohydrolase | H2O + H+ + Adenosine → NH3 + Inosine | cytosol | 3.5.4.4 | - | -
inosine:phosphate alpha-D-ribosyltransferase | Phosphate + Inosine ⇌ Ribose 1-phosphate + HYXN | cytosol | 2.4.2.1 | scaffold2_size492260_137 or scaffold2_size492260_248 | -
Deoxyinosine:orthophosphate ribosyltransferase | Phosphate + Deoxyinosine ⇌ HYXN + deoxyribose-1-phosphate | cytosol | 2.4.2.2, 2.4.2.4 | scaffold2_size492260_137 or scaffold2_size492260_248 or scaffold2_size492260_254 | -
Deoxyguanosine:orthophosphate ribosyltransferase | Phosphate + Deoxyguanosine ⇌ Guanine + deoxyribose-1-phosphate | cytosol | 2.4.2.2, 2.4.2.4 | scaffold2_size492260_137 or scaffold2_size492260_248 or scaffold2_size492260_254 | -
guanosine:phosphate alpha-D-ribosyltransferase | Phosphate + Guanosine ⇌ Ribose 1-phosphate + Guanine | cytosol | 2.4.2.1 | scaffold2_size492260_137 or scaffold2_size492260_248 | -
Adenosine:phosphate alpha-D-ribosyltransferase | Phosphate + Adenosine ⇌ Adenine + Ribose 1-phosphate | cytosol | 2.4.2.1 | scaffold2_size492260_137 or scaffold2_size492260_248 | -
Deoxyadenosine:orthophosphate ribosyltransferase | Phosphate + Deoxyadenosine ⇌ Adenine + deoxyribose-1-phosphate | cytosol | 2.4.2.1 | scaffold2_size492260_137 or scaffold2_size492260_248 | -
deoxyuridine:orthophosphate 2-deoxy-D-ribosyltransferase | Phosphate + Deoxyuridine ⇌ Uracil + deoxyribose-1-phosphate | cytosol | 2.4.2.2, 2.4.2.4 | scaffold2_size492260_137 or scaffold2_size492260_248 or scaffold2_size492260_254 | -
purine-nucleoside:phosphate ribosyltransferase | Phosphate + Nebularine ⇌ Ribose 1-phosphate + Purine | cytosol | 2.4.2.1 | scaffold2_size492260_137 or scaffold2_size492260_248 | -
N-Ribosylnicotinamide:orthophosphate ribosyltransferase | Phosphate + N-Ribosylnicotinamide → H+ + Ribose 1-phosphate + Nicotinamide | cytosol | 2.4.2.1 | scaffold2_size492260_137 or scaffold2_size492260_248 | -
Nicotinate D-ribonucleoside:orthophosphate ribosyltransferase | Phosphate + Nicotinate D-ribonucleoside → H+ + Ribose 1-phosphate + Niacin | cytosol | 2.4.2.1 | scaffold2_size492260_137 or scaffold2_size492260_248 | -
Xanthosine:orthophosphate ribosyltransferase | Phosphate + Xanthosine → Ribose 1-phosphate + XAN | cytosol | 2.4.2.1 | scaffold2_size492260_137 or scaffold2_size492260_248 | -
Deoxyadenosine aminohydrolase | H2O + H+ + Deoxyadenosine → NH3 + Deoxyinosine | cytosol | 3.5.4.4 | - | -

Subsystem: adenine and adenosine salvage V